One subsystem of SRR9220554.asm1 (Gibbons-Lab/2021_microbiome_course_data), a genome-scale metabolic model of an organism or community that the file does not name: 3 reactions and 4 genes.
The model file names no subsystems; reactions are grouped by the subsystem or pathway that their identifiers have in BiGG, VMH, KEGG or MetaCyc, so a group may be only a fragment of its pathway.

1. Phosphoribosylamine---glycine ligase, EC 6.3.4.13
   ATP + Glycine + 5-Phospho-beta-D-ribosylamine ⇌ ADP + N1-(5-Phospho-D-ribosyl)glycinamide + H+ + Phosphate  (cytosol)
   Genes: k141_23_117

2. Phosphoribosylformylglycinamidine cyclo-ligase, EC 6.3.3.1
   ATP + 2-(Formamido)-N1-(5-phospho-D-ribosyl)acetamidine → ADP + 5-amino-1-(5-phospho-D-ribosyl)imidazole + Phosphate + H+  (cytosol)
   Genes: k141_23_116

3. Phosphoribosylaminoimidazole carboxylase  ATP dependent
   5-amino-1-(5-phospho-D-ribosyl)imidazole + ATP + CO2 + H2O → 5-amino-1-(5-phospho-D-ribosyl)imidazole-4-carboxylate + ADP + 2 H+ + Phosphate  (cytosol)
   Genes: k141_23_126 and k141_23_127

Genes: k141_23_126, k141_23_127, k141_23_117, k141_23_116

Subsystem: Purine metabolism (De novo)